# Cysteine and methionine metabolism - Gordonia sp. 135
KEGG pathway god00270
Organism: Gordonia sp. 135 (Prokaryotes > Bacteria > Actinomycetota > Gordonia)
Genes are placed on KEGG's reference pathway by orthology. The organism may not use every step.
Only part of this genome's gene assignments is listed here.
Class: Metabolism > Amino acid metabolism

[Methionine biosynthesis, aspartate => homoserine => methionine (module M00017, complete in this genome)]
(1) L-Aspartate => 4-Phospho-L-aspartate. ATP + L-Aspartate <=> ADP + 4-Phospho-L-aspartate (R00480, EC 2.7.2.4). Catalysed by aspartate kinase: GKZ92_02120.
(2) 4-Phospho-L-aspartate => L-Aspartate 4-semialdehyde. L-Aspartate 4-semialdehyde + Orthophosphate + NADP+ <=> 4-Phospho-L-aspartate + NADPH + H+ (R02291, EC 1.2.1.11). Catalysed by aspartate-semialdehyde dehydrogenase: GKZ92_02125.
(3) L-Aspartate 4-semialdehyde <=> L-Homoserine. L-Homoserine + NAD+ <=> L-Aspartate 4-semialdehyde + NADH + H+ (R01773, EC 1.1.1.3). Catalysed by homoserine dehydrogenase: GKZ92_08920. Alternatively: L-Homoserine + NADP+ <=> L-Aspartate 4-semialdehyde + NADPH + H+ (R01775, EC 1.1.1.3). Catalysed by homoserine dehydrogenase: GKZ92_08920.
(4) L-Homoserine <=> O-Succinyl-L-homoserine. Succinyl-CoA + L-Homoserine <=> CoA + O-Succinyl-L-homoserine (R01777, EC 2.3.1.46). Catalysed by homoserine O-acetyltransferase/O-succinyltransferase: GKZ92_08185.
(5) O-Succinyl-L-homoserine => L-Cystathionine. O-Succinyl-L-homoserine + L-Cysteine <=> L-Cystathionine + Succinate (R03260, EC 2.5.1.48). Catalysed by cystathionine gamma-synthase: GKZ92_07630.
(6) From the product of step 3: L-Homoserine => O-Phospho-L-homoserine. ATP + L-Homoserine <=> ADP + O-Phospho-L-homoserine (R01771, EC 2.7.1.39). Catalysed by homoserine kinase: GKZ92_08930.
(7) O-Phospho-L-homoserine => L-Cystathionine. Reaction R13363.
(8) L-Cystathionine => L-Homocysteine. L-Cystathionine + H2O <=> L-Homocysteine + Ammonia + Pyruvate (R01286, EC 4.4.1.13). Catalysed by cysteine-S-conjugate beta-lyase: GKZ92_22425.
(9) L-Homocysteine => L-Methionine. 5-Methyltetrahydrofolate + L-Homocysteine <=> Tetrahydrofolate + L-Methionine (R00946, EC 2.1.1.13). Catalysed by 5-methyltetrahydrofolate--homocysteine methyltransferase: metH (GKZ92_11880).

[Methionine degradation (module M00035, complete in this genome)]
(1) L-Methionine => S-Adenosyl-L-methionine. Orthophosphate + Diphosphate + S-Adenosyl-L-methionine <=> ATP + L-Methionine + H2O (R00177, EC 2.5.1.6). Catalysed by S-adenosylmethionine synthetase: GKZ92_12355.
(2) S-Adenosyl-L-methionine => S-Adenosyl-L-homocysteine. S-Adenosyl-L-methionine + DNA cytosine <=> S-Adenosyl-L-homocysteine + 5-Methylcytosine in DNA (R04858, EC 2.1.1.37). Catalysed by DNA (cytosine-5)-methyltransferase 1: dcm (GKZ92_02890), dcm (GKZ92_11435).
(3) S-Adenosyl-L-homocysteine => L-Homocysteine. S-Adenosyl-L-homocysteine + H2O <=> Adenosine + L-Homocysteine (R00192, EC 3.13.2.1). Catalysed by adenosylhomocysteinase: GKZ92_17540.
(4) L-Serine + L-Homocysteine => L-Cystathionine. L-Serine + L-Homocysteine <=> L-Cystathionine + H2O (R01290, EC 4.2.1.22). Catalysed by cystathionine beta-synthase: GKZ92_07625.

[Cysteine biosynthesis, serine => cysteine (module M00021, complete in this genome)]
(1) L-Serine <=> O-Acetyl-L-serine. L-Serine + Acetyl-CoA <=> O-Acetyl-L-serine + CoA (R00586, EC 2.3.1.30). Catalysed by serine O-acetyltransferase: GKZ92_05395.
(2) O-Acetyl-L-serine + Hydrogen sulfide => L-Cysteine. O-Acetyl-L-serine + Hydrogen sulfide <=> L-Cysteine + Acetate (R00897, EC 2.5.1.47). Catalysed by cysteine synthase: GKZ92_04620.

[Further reactions]
S-Adenosylmethioninamine => 5'-Methylthioadenosine. S-Adenosylmethioninamine + Putrescine <=> 5'-Methylthioadenosine + Spermidine (R01920, EC 2.5.1.16). Catalysed by spermidine synthase: GKZ92_03045.
5'-Methylthioadenosine => 5-Methylthio-D-ribose. 5'-Methylthioadenosine + H2O <=> Adenine + 5-Methylthio-D-ribose (R01401, EC 3.2.2.9). Catalysed by adenosylhomocysteine nucleosidase: GKZ92_16635.
5'-Methylthioadenosine => S-Methyl-5-thio-D-ribose 1-phosphate. 5'-Methylthioadenosine + Orthophosphate <=> Adenine + S-Methyl-5-thio-D-ribose 1-phosphate (R01402, EC 2.4.2.28). Catalysed by purine-nucleoside/S-methyl-5'-thioadenosine phosphorylase / adenosine deaminase: pgeF (GKZ92_14460).
S-Adenosyl-L-homocysteine => S-Ribosyl-L-homocysteine. S-Adenosyl-L-homocysteine + H2O <=> S-Ribosyl-L-homocysteine + Adenine (R00194, EC 3.2.2.9). Catalysed by adenosylhomocysteine nucleosidase: GKZ92_16635.
Methanethiol => L-Methionine. O-Acetyl-L-homoserine + Methanethiol <=> L-Methionine + Acetate (R00651, EC 2.5.1.49). Catalysed by O-acetylhomoserine (thiol)-lyase: GKZ92_08190.
L-Homoserine => O-Acetyl-L-homoserine. Acetyl-CoA + L-Homoserine <=> CoA + O-Acetyl-L-homoserine (R01776, EC 2.3.1.31). Catalysed by homoserine O-acetyltransferase/O-succinyltransferase: GKZ92_08185.
O-Acetyl-L-homoserine => L-Homocysteine. O-Acetyl-L-homoserine + Hydrogen sulfide <=> L-Homocysteine + Acetate (R01287, EC 2.5.1.49). Catalysed by O-acetylhomoserine (thiol)-lyase: GKZ92_08190.
O-Acetyl-L-homoserine => L-Homocysteine. O-Acetyl-L-homoserine + Thiosulfate + Thioredoxin + H+ <=> L-Homocysteine + Sulfite + Thioredoxin disulfide + Acetate (R02026). Catalysed by cystathionine gamma-synthase: GKZ92_07630; O-acetylhomoserine (thiol)-lyase: GKZ92_08190.
O-Acetyl-L-homoserine => L-Cystathionine. O-Acetyl-L-homoserine + L-Cysteine <=> L-Cystathionine + Acetate (R03217, EC 2.5.1.48). Catalysed by cystathionine gamma-synthase: GKZ92_07630.
O-Succinyl-L-homoserine => 2-Oxobutanoate. O-Succinyl-L-homoserine + H2O <=> 2-Oxobutanoate + Succinate + Ammonia (R00999, EC 2.5.1.48). Catalysed by cystathionine gamma-synthase: GKZ92_07630.
2-Oxobutanoate <=> (S)-2-Aminobutanoate. (S)-2-Aminobutanoate + 2-Oxoglutarate <=> 2-Oxobutanoate + L-Glutamate (R10991, EC 2.6.1.42). Catalysed by branched-chain amino acid aminotransferase: GKZ92_14755.
O-Succinyl-L-homoserine => L-Homocysteine. O-Succinyl-L-homoserine + Hydrogen sulfide <=> L-Homocysteine + Succinate (R01288, EC 2.5.1.48, 2.5.1.-). Catalysed by cystathionine gamma-synthase: GKZ92_07630; O-succinylhomoserine sulfhydrylase: GKZ92_19140.
L-Cysteine <=> Pyruvate. L-Cysteine + H2O <=> Hydrogen sulfide + Pyruvate + Ammonia (R00782, EC 4.4.1.13). Catalysed by cysteine-S-conjugate beta-lyase: GKZ92_22425.
Mercaptopyruvate => 3-Mercaptolactate. 3-Mercaptolactate + NAD+ <=> Mercaptopyruvate + NADH + H+ (R03104, EC 1.1.1.27). Catalysed by L-lactate dehydrogenase: GKZ92_05025.
Mercaptopyruvate => Pyruvate. Mercaptopyruvate + Thioredoxin <=> Hydrogen sulfide + Pyruvate + Thioredoxin disulfide (R03105, EC 2.8.1.2). Catalysed by thiosulfate/3-mercaptopyruvate sulfurtransferase: GKZ92_08595, GKZ92_12835, GKZ92_18705, GKZ92_20545.
L-Cystine => Thiocysteine. L-Cystine + H2O <=> Pyruvate + Ammonia + Thiocysteine (R02408, EC 4.4.1.13). Catalysed by cysteine-S-conjugate beta-lyase: GKZ92_22425.
O-Phospho-L-serine <=> 3-Phosphonooxypyruvate. O-Phospho-L-serine + 2-Oxoglutarate <=> 3-Phosphonooxypyruvate + L-Glutamate (R04173, EC 2.6.1.52). Catalysed by phosphoserine aminotransferase: GKZ92_06015.
3-Phosphonooxypyruvate <=> 3-Phospho-D-glycerate. 3-Phospho-D-glycerate + NAD+ <=> 3-Phosphonooxypyruvate + NADH + H+ (R01513, EC 1.1.1.95). Catalysed by D-3-phosphoglycerate dehydrogenase / 2-oxoglutarate reductase: GKZ92_15730.
O-Phospho-L-serine => L-Cysteine. O-Phospho-L-serine + Hydrogen sulfide <=> L-Cysteine + Orthophosphate (R07274, EC 2.5.1.47). Catalysed by cysteine synthase: GKZ92_04620.
(2R)-3-Sulfolactate <=> 3-Sulfopyruvate. (2R)-3-Sulfolactate + NAD+ <=> 3-Sulfopyruvate + NADH + H+ (R07136, EC 1.1.1.37). Catalysed by malate dehydrogenase: GKZ92_10370.

[Modules complete in this genome]
Cysteine biosynthesis, serine => cysteine (M00021)
Methionine degradation (M00035)
Methionine biosynthesis, aspartate => homoserine => methionine (M00017)
